Carbon metabolism - Calothrix sp. 336/3
KEGG pathway calh01200
Organism: Calothrix sp. 336/3 (Prokaryotes > Bacteria > Cyanobacteriota > Calothrix)
The steps and any description are KEGG's general ones. This genome's genes are matched to them by orthology.
Class: Pathway map

Carbon metabolism is the most basic aspect of life. This map presents an overall view of central carbon metabolism, where the number of carbons is shown for each compound denoted by a circle, excluding a cofactor (CoA, CoM, THF, or THMPT) that is replaced by an asterisk. The map contains carbon utilization pathways of glycolysis (map00010), pentose phosphate pathway (map00030), and citrate cycle (map00020), and six known carbon fixation pathways (map00710 and map00720) as well as some pathways of methane metabolism (map00680). The six carbon fixation pathways are: (1) reductive pentose phosphate cycle (Calvin cycle) in plants and cyanobacteria that perform oxygenic photosynthesis, (2) reductive citrate cycle in photosynthetic green sulfur bacteria and some chemolithoautotrophs, (3) 3-hydroxypropionate bi-cycle in photosynthetic green nonsulfur bacteria, two variants of 4-hydroxybutyrate pathways in Crenarchaeota called (4) hydroxypropionate-hydroxybutyrate cycle and (5) dicarboxylate-hydroxybutyrate cycle, and (6) reductive acetyl-CoA pathway in methanogenic bacteria.

[Reductive pentose phosphate cycle (Calvin cycle) (module M00165, complete in this genome)]
Step 1: CO2 + D-Ribulose 1,5-bisphosphate => 3-Phospho-D-glycerate. D-Ribulose 1,5-bisphosphate + CO2 + H2O <=> 2 3-Phospho-D-glycerate (R00024, EC 4.1.1.39). Catalysed by ribulose-bisphosphate carboxylase large chain: rbcL (IJ00_07485); ribulose-bisphosphate carboxylase small chain: IJ00_07475.
Step 2: 3-Phospho-D-glycerate <=> 3-Phospho-D-glyceroyl phosphate. ATP + 3-Phospho-D-glycerate <=> ADP + 3-Phospho-D-glyceroyl phosphate (R01512, EC 2.7.2.3). Catalysed by phosphoglycerate kinase: pgk (IJ00_23105).
Step 3: 3-Phospho-D-glyceroyl phosphate <=> D-Glyceraldehyde 3-phosphate. D-Glyceraldehyde 3-phosphate + Orthophosphate + NAD+ <=> 3-Phospho-D-glyceroyl phosphate + NADH + H+ (R01061, EC 1.2.1.12, 1.2.1.59). Catalysed by glyceraldehyde 3-phosphate dehydrogenase (phosphorylating): IJ00_02290; glyceraldehyde-3-phosphate dehydrogenase (NAD(P)+) (phosphorylating): IJ00_23650. Alternatively: D-Glyceraldehyde 3-phosphate + Orthophosphate + NADP+ <=> 3-Phospho-D-glyceroyl phosphate + NADPH + H+ (R01063, EC 1.2.1.59). Catalysed by glyceraldehyde-3-phosphate dehydrogenase (NAD(P)+) (phosphorylating): IJ00_23650.
Step 4: D-Glyceraldehyde 3-phosphate <=> Glycerone phosphate (R01015, EC 5.3.1.1). Catalysed by triosephosphate isomerase (TIM): IJ00_05215.
Step 5: D-Glyceraldehyde 3-phosphate + Glycerone phosphate <=> D-Fructose 1,6-bisphosphate. D-Fructose 1,6-bisphosphate <=> Glycerone phosphate + D-Glyceraldehyde 3-phosphate (R01068, EC 4.1.2.13). Catalysed by fructose-bisphosphate aldolase, class II: IJ00_11305; fructose-bisphosphate aldolase, class I: IJ00_09720.
Step 6: D-Fructose 1,6-bisphosphate => D-Fructose 6-phosphate. D-Fructose 1,6-bisphosphate + H2O <=> D-Fructose 6-phosphate + Orthophosphate (R00762, EC 3.1.3.11). Catalysed by fructose-1,6-bisphosphatase I: IJ00_25975; fructose-1,6-bisphosphatase II / sedoheptulose-1,7-bisphosphatase: IJ00_12465.
Step 7: D-Fructose 6-phosphate + D-Glyceraldehyde 3-phosphate <=> D-Erythrose 4-phosphate + D-Xylulose 5-phosphate (R01067, EC 2.2.1.1). Catalysed by transketolase: IJ00_20410.
Step 8: D-Erythrose 4-phosphate + Glycerone phosphate => Sedoheptulose 1,7-bisphosphate. Sedoheptulose 1,7-bisphosphate <=> Glycerone phosphate + D-Erythrose 4-phosphate (R01829, EC 4.1.2.13). Catalysed by fructose-bisphosphate aldolase, class II: IJ00_11305; fructose-bisphosphate aldolase, class I: IJ00_09720.
Step 9: From the product of step 7: D-Erythrose 4-phosphate + D-Fructose 6-phosphate <=> Sedoheptulose 7-phosphate + D-Glyceraldehyde 3-phosphate. Sedoheptulose 7-phosphate + D-Glyceraldehyde 3-phosphate <=> D-Erythrose 4-phosphate + D-Fructose 6-phosphate (R08575, EC 2.2.1.2). Catalysed by transaldolase: IJ00_02285.
Step 10: From the product of step 8: Sedoheptulose 1,7-bisphosphate => Sedoheptulose 7-phosphate. Sedoheptulose 1,7-bisphosphate + H2O <=> Sedoheptulose 7-phosphate + Orthophosphate (R01845, EC 3.1.3.11, 3.1.3.37). Catalysed by fructose-1,6-bisphosphatase II / sedoheptulose-1,7-bisphosphatase: IJ00_12465.
Step 11: Sedoheptulose 7-phosphate + D-Glyceraldehyde 3-phosphate <=> D-Ribose 5-phosphate + D-Xylulose 5-phosphate (R01641, EC 2.2.1.1). Catalysed by transketolase: IJ00_20410.
Step 12: D-Ribose 5-phosphate <=> D-Ribulose 5-phosphate (R01056, EC 5.3.1.6). Catalysed by ribose 5-phosphate isomerase A: IJ00_14885.
Step 13: From the product of step 11: D-Xylulose 5-phosphate <=> D-Ribulose 5-phosphate. D-Ribulose 5-phosphate <=> D-Xylulose 5-phosphate (R01529, EC 5.1.3.1). Catalysed by ribulose-phosphate 3-epimerase: IJ00_19975.
Step 14: D-Ribulose 5-phosphate => D-Ribulose 1,5-bisphosphate. ATP + D-Ribulose 5-phosphate <=> ADP + D-Ribulose 1,5-bisphosphate (R01523, EC 2.7.1.19). Catalysed by phosphoribulokinase: IJ00_23545, IJ00_25585.

[Glycolysis (Embden-Meyerhof pathway), glucose => pyruvate (module M00001, complete in this genome)]
Step 1: alpha-D-Glucose => alpha-D-Glucose 6-phosphate. ATP + alpha-D-Glucose <=> ADP + alpha-D-Glucose 6-phosphate (R01786, EC 2.7.1.2). Catalysed by glucokinase: IJ00_14890; glucokinase: IJ00_06735, IJ00_11120. Alternatively: Polyphosphate + alpha-D-Glucose <=> Polyphosphate + alpha-D-Glucose 6-phosphate (R02189, EC 2.7.1.63). Catalysed by polyphosphate glucokinase: IJ00_19935.
Step 2: alpha-D-Glucose 6-phosphate <=> D-Fructose 6-phosphate (R13199, EC 5.3.1.9). Catalysed by glucose-6-phosphate isomerase: pgi (IJ00_12515).
Step 3: D-Fructose 6-phosphate => D-Fructose 1,6-bisphosphate. ATP + D-Fructose 6-phosphate <=> ADP + D-Fructose 1,6-bisphosphate (R00756, EC 2.7.1.11). Catalysed by ATP-dependent phosphofructokinase / diphosphate-dependent phosphofructokinase: IJ00_03935.
Step 4: D-Fructose 1,6-bisphosphate <=> Glycerone phosphate + D-Glyceraldehyde 3-phosphate. Reaction R01068 (IJ00_11305, IJ00_09720), as in step 5 of module M00165.
Step 5: Glycerone phosphate <=> D-Glyceraldehyde 3-phosphate. Reaction R01015 (IJ00_05215), as in step 4 of module M00165.
Step 6: D-Glyceraldehyde 3-phosphate <=> 3-Phospho-D-glyceroyl phosphate. Reaction R01061 (IJ00_02290, IJ00_23650), as in step 3 of module M00165. Alternatively: Reaction R01063 (IJ00_23650), as in step 3 of module M00165.
Step 7: 3-Phospho-D-glyceroyl phosphate <=> 3-Phospho-D-glycerate. Reaction R01512 (pgk), as in step 2 of module M00165.
Step 8: 3-Phospho-D-glycerate <=> 2-Phospho-D-glycerate. 2-Phospho-D-glycerate <=> 3-Phospho-D-glycerate (R01518, EC 5.4.2.12). Catalysed by 2,3-bisphosphoglycerate-independent phosphoglycerate mutase: IJ00_23220.
Step 9: 2-Phospho-D-glycerate <=> Phosphoenolpyruvate. 2-Phospho-D-glycerate <=> Phosphoenolpyruvate + H2O (R00658, EC 4.2.1.11). Catalysed by enolase 1/2/3: eno (IJ00_25340).
Step 10: Phosphoenolpyruvate => Pyruvate. ATP + Pyruvate <=> ADP + Phosphoenolpyruvate (R00200, EC 2.7.1.40). Catalysed by pyruvate kinase: IJ00_14220, IJ00_25795.

[Pentose phosphate pathway (Pentose phosphate cycle) (module M00004, complete in this genome)]
Step 1: beta-D-Glucose 6-phosphate => D-Glucono-1,5-lactone 6-phosphate. beta-D-Glucose 6-phosphate + NADP+ <=> D-Glucono-1,5-lactone 6-phosphate + NADPH + H+ (R02736, EC 1.1.1.363, 1.1.1.49). Catalysed by glucose-6-phosphate 1-dehydrogenase: IJ00_25980. Alternatively: beta-D-Glucose 6-phosphate + NAD+ <=> D-Glucono-1,5-lactone 6-phosphate + NADH + H+ (R10907, EC 1.1.1.363). Catalysed by glucose-6-phosphate 1-dehydrogenase: IJ00_25980.
Step 2: D-Glucono-1,5-lactone 6-phosphate => 6-Phospho-D-gluconate. D-Glucono-1,5-lactone 6-phosphate + H2O <=> 6-Phospho-D-gluconate (R02035, EC 3.1.1.31). Catalysed by 6-phosphogluconolactonase: IJ00_01835.
Step 3: 6-Phospho-D-gluconate => D-Ribulose 5-phosphate. 6-Phospho-D-gluconate + NADP+ <=> D-Ribulose 5-phosphate + CO2 + NADPH + H+ (R01528, EC 1.1.1.44). Catalysed by 6-phosphogluconate dehydrogenase: IJ00_04945. Alternatively: 6-Phospho-D-gluconate + NAD+ <=> D-Ribulose 5-phosphate + CO2 + NADH + H+ (R10221, EC 1.1.1.343). Catalysed by 6-phosphogluconate dehydrogenase: IJ00_04945.
Step 4: D-Ribulose 5-phosphate <=> D-Xylulose 5-phosphate. Reaction R01529 (IJ00_19975), as in step 13 of module M00165.
Step 5: From the product of step 3: D-Ribulose 5-phosphate <=> D-Ribose 5-phosphate. Reaction R01056 (IJ00_14885), as in step 12 of module M00165.
Step 6: D-Ribose 5-phosphate + D-Xylulose 5-phosphate <=> Sedoheptulose 7-phosphate + D-Glyceraldehyde 3-phosphate. Reaction R01641 (IJ00_20410), as in step 11 of module M00165.
Step 7: Sedoheptulose 7-phosphate + D-Glyceraldehyde 3-phosphate <=> D-Erythrose 4-phosphate + D-Fructose 6-phosphate. Reaction R08575 (IJ00_02285), as in step 9 of module M00165.
Step 8: D-Erythrose 4-phosphate + D-Xylulose 5-phosphate <=> D-Fructose 6-phosphate + D-Glyceraldehyde 3-phosphate. Reaction R01067 (IJ00_20410), as in step 7 of module M00165.
Step 9: D-Fructose 6-phosphate <=> alpha-D-Glucose 6-phosphate. Reaction R13199 (pgi), as in step 2 of module M00001.
Step 10: alpha-D-Glucose 6-phosphate <=> beta-D-Glucose 6-phosphate (R02739, EC 5.3.1.9). Catalysed by glucose-6-phosphate isomerase: pgi.

[Glycine cleavage system (module M00621, complete in this genome)]
Step 1: Glycine + Lipoylprotein <=> [Protein]-S8-aminomethyldihydrolipoyllysine + CO2 (R03425, EC 1.4.4.2). Catalysed by glycine cleavage system P protein (glycine dehydrogenase): IJ00_07455.
Step 2: [Protein]-S8-aminomethyldihydrolipoyllysine + Tetrahydrofolate <=> Dihydrolipoylprotein + 5,10-Methylenetetrahydrofolate + Ammonia (R04125, EC 2.1.2.10). Catalysed by glycine cleavage system T protein (aminomethyltransferase): IJ00_07445.
Step 3: Dihydrolipoylprotein => Lipoylprotein. Dihydrolipoylprotein + NAD+ <=> Lipoylprotein + NADH + H+ (R03815, EC 1.8.1.4). Catalysed by dihydrolipoyl dehydrogenase: IJ00_25475.
Step 4: From the substrate of step 2: Glycine + Tetrahydrofolate => Ammonia + 5,10-Methylenetetrahydrofolate. Glycine + Tetrahydrofolate + NAD+ <=> 5,10-Methylenetetrahydrofolate + Ammonia + CO2 + NADH + H+ (R01221, EC 1.4.1.27). Catalysed by glycine cleavage system P protein (glycine dehydrogenase): IJ00_07455; dihydrolipoyl dehydrogenase: IJ00_25475; glycine cleavage system T protein (aminomethyltransferase): IJ00_07445; glycine cleavage system H protein: IJ00_07450.

[Citrate cycle, first carbon oxidation, oxaloacetate => 2-oxoglutarate (module M00010, complete in this genome)]
Step 1: Oxaloacetate + Acetyl-CoA <=> Citrate. Citrate + CoA <=> Acetyl-CoA + H2O + Oxaloacetate (R00351, EC 2.3.3.5). Catalysed by 2-methylcitrate synthase: IJ00_17700.
Step 2: Citrate => Isocitrate. Citrate <=> cis-Aconitate + H2O (R01325, EC 4.2.1.3). Catalysed by aconitate hydratase 2 / 2-methylisocitrate dehydratase: IJ00_21065. Then: Isocitrate <=> cis-Aconitate + H2O (R01900, EC 4.2.1.3). Catalysed by aconitate hydratase 2 / 2-methylisocitrate dehydratase: IJ00_21065. Alternatively: Citrate <=> Isocitrate (R01324, EC 4.2.1.3). Catalysed by aconitate hydratase 2 / 2-methylisocitrate dehydratase: IJ00_21065.
Step 3: Isocitrate => 2-Oxoglutarate. Isocitrate + NADP+ <=> Oxalosuccinate + NADPH + H+ (R01899, EC 1.1.1.42). Catalysed by isocitrate dehydrogenase: IJ00_20645. Then: Oxalosuccinate <=> 2-Oxoglutarate + CO2 (R00268, EC 1.1.1.42). Catalysed by isocitrate dehydrogenase: IJ00_20645. Alternatively: Isocitrate + NADP+ <=> 2-Oxoglutarate + CO2 + NADPH + H+ (R00267, EC 1.1.1.42). Catalysed by isocitrate dehydrogenase: IJ00_20645.

[Pyruvate oxidation, pyruvate => acetyl-CoA (module M00307, complete in this genome)]
Step 1: Pyruvate + Thiamin diphosphate => 2-(alpha-Hydroxyethyl)thiamine diphosphate. Pyruvate + Thiamin diphosphate <=> 2-(alpha-Hydroxyethyl)thiamine diphosphate + CO2 (R00014, EC 1.2.4.1). Catalysed by pyruvate dehydrogenase E1 component subunit alpha: IJ00_11320; pyruvate dehydrogenase E1 component subunit beta: IJ00_21595.
Step 2: 2-(alpha-Hydroxyethyl)thiamine diphosphate + Enzyme N6-(lipoyl)lysine <=> [Dihydrolipoyllysine-residue acetyltransferase] S-acetyldihydrolipoyllysine + Thiamin diphosphate (R03270, EC 1.2.4.1). Catalysed by pyruvate dehydrogenase E1 component subunit alpha: IJ00_11320; pyruvate dehydrogenase E1 component subunit beta: IJ00_21595.
Step 3: [Dihydrolipoyllysine-residue acetyltransferase] S-acetyldihydrolipoyllysine => Acetyl-CoA + Enzyme N6-(dihydrolipoyl)lysine. Acetyl-CoA + Enzyme N6-(dihydrolipoyl)lysine <=> CoA + [Dihydrolipoyllysine-residue acetyltransferase] S-acetyldihydrolipoyllysine (R02569, EC 2.3.1.12). Catalysed by pyruvate dehydrogenase E2 component (dihydrolipoyllysine-residue acetyltransferase): IJ00_15835.
Alternative to steps 1-3: Pyruvate => Acetyl-CoA. Pyruvate + CoA + NAD+ <=> Acetyl-CoA + CO2 + NADH + H+ (R00209, EC 1.2.1.104). Catalysed by pyruvate dehydrogenase E1 component subunit alpha: IJ00_11320; pyruvate dehydrogenase E1 component subunit beta: IJ00_21595; dihydrolipoyl dehydrogenase: IJ00_25475; pyruvate dehydrogenase E2 component (dihydrolipoyllysine-residue acetyltransferase): IJ00_15835. Alternatively: 2 Reduced ferredoxin + Acetyl-CoA + CO2 + 2 H+ <=> 2 Oxidized ferredoxin + Pyruvate + CoA (R01196, EC 1.2.7.1). Catalysed by pyruvate-ferredoxin/flavodoxin oxidoreductase: IJ00_26200. Alternatively: Pyruvate + CoA + Oxidized flavodoxin <=> Acetyl-CoA + CO2 + Reduced flavodoxin (R10866, EC 1.2.8.1). Catalysed by pyruvate-ferredoxin/flavodoxin oxidoreductase: IJ00_26200.
Step 4: Enzyme N6-(dihydrolipoyl)lysine => Enzyme N6-(lipoyl)lysine. Enzyme N6-(dihydrolipoyl)lysine + NAD+ <=> Enzyme N6-(lipoyl)lysine + NADH + H+ (R07618, EC 1.8.1.4). Catalysed by dihydrolipoyl dehydrogenase: IJ00_25475.

[Cysteine biosynthesis, serine => cysteine (module M00021, complete in this genome)]
Step 1: L-Serine => O-Acetyl-L-serine. L-Serine + Acetyl-CoA <=> O-Acetyl-L-serine + CoA (R00586, EC 2.3.1.30). Catalysed by serine O-acetyltransferase: IJ00_01190, IJ00_17205, IJ00_25020.
Step 2: O-Acetyl-L-serine + Hydrogen sulfide => L-Cysteine. O-Acetyl-L-serine + Hydrogen sulfide <=> L-Cysteine + Acetate (R00897, EC 2.5.1.47). Catalysed by cysteine synthase: IJ00_00340, IJ00_04195, IJ00_06405, IJ00_23255.

[CAM (Crassulacean acid metabolism), dark (module M00168, complete in this genome)]
Step 1: Phosphoenolpyruvate + CO2 => Oxaloacetate. Orthophosphate + Oxaloacetate <=> H2O + Phosphoenolpyruvate + CO2 (R00345, EC 4.1.1.31). Catalysed by phosphoenolpyruvate carboxylase: IJ00_03835.
Step 2: Oxaloacetate <=> (S)-Malate. (S)-Malate + NAD+ <=> Oxaloacetate + NADH + H+ (R00342, EC 1.1.1.37). Catalysed by malate dehydrogenase: IJ00_19110.

[Reductive citrate cycle (Arnon-Buchanan cycle) (module M00173, partly present)]
Step 1: Acetyl-CoA <=> Pyruvate. Reaction R01196 (IJ00_26200), as in the alternative to steps 1-3 of module M00307. Alternatively: Reaction R10866 (IJ00_26200), as in the alternative to steps 1-3 of module M00307.
Step 2: Pyruvate => Phosphoenolpyruvate. ATP + Pyruvate + H2O <=> AMP + Phosphoenolpyruvate + Orthophosphate (R00199, EC 2.7.9.2). Catalysed by pyruvate, water dikinase: IJ00_00875, IJ00_21160, IJ00_21305.
Step 3: Phosphoenolpyruvate => Oxaloacetate. Reaction R00345 (IJ00_03835), as in step 1 of module M00168.
Step 4: Oxaloacetate <=> (S)-Malate. Reaction R00342 (IJ00_19110), as in step 2 of module M00168.
Step 5: (S)-Malate <=> Fumarate. Reaction R01082. No gene is listed for this step.
Step 6: Fumarate <=> Succinate. Quinone + Succinate <=> Hydroquinone + Fumarate (R02164, EC 1.3.5.1). Catalysed by succinate dehydrogenase flavoprotein subunit: IJ00_16265; succinate dehydrogenase iron-sulfur subunit: IJ00_15025; succinate dehydrogenase cytochrome b subunit: IJ00_20425.
Step 7: Succinate <=> Succinyl-CoA. ATP + Succinate + CoA <=> ADP + Orthophosphate + Succinyl-CoA (R00405, EC 6.2.1.5). Catalysed by succinyl-CoA synthetase alpha subunit: IJ00_01405; succinyl-CoA synthetase beta subunit: IJ00_01410.
Step 8: Succinyl-CoA <=> 2-Oxoglutarate. Reaction R01197. No gene is listed for this step.
Step 9: 2-Oxoglutarate <=> Isocitrate. Reaction R00267 (IJ00_20645), as in step 3 of module M00010.
Step 10: Isocitrate => cis-Aconitate. Reaction R01900 (IJ00_21065), as in step 2 of module M00010.
Step 11: cis-Aconitate => Citrate. Reaction R01325 (IJ00_21065), as in step 2 of module M00010.
Step 12: Citrate => (3S)-Citryl-CoA. Reaction R01322. No gene is listed for this step.
Step 13: (3S)-Citryl-CoA => Oxaloacetate + Acetyl-CoA. Reaction R00354. No gene is listed for this step.

[Photorespiration (module M00532, partly present)]
Step 1: D-Ribulose 1,5-bisphosphate => 2-Phosphoglycolate + 3-Phospho-D-glycerate. D-Ribulose 1,5-bisphosphate + Oxygen <=> 3-Phospho-D-glycerate + 2-Phosphoglycolate (R03140, EC 4.1.1.39). Catalysed by ribulose-bisphosphate carboxylase large chain: rbcL; ribulose-bisphosphate carboxylase small chain: IJ00_07475.
Step 2: 2-Phosphoglycolate => Glycolate. Reaction R01334. No gene is listed for this step.
Step 3: Glycolate + Oxygen => Glyoxylate + Hydrogen peroxide. Reaction R00475. No gene is listed for this step.
Step 4: Hydrogen peroxide => Oxygen. Reaction R00009. No gene is listed for this step.
Step 5: From the product of step 3: Glyoxylate + L-Glutamate => 2-Oxoglutarate + Glycine. Glycine + 2-Oxoglutarate <=> Glyoxylate + L-Glutamate (R00372, EC 2.6.1.44). Catalysed by alanine-glyoxylate transaminase / serine-glyoxylate transaminase / serine-pyruvate transaminase: IJ00_23560.
Alternative to step 5: Glyoxylate => Glycine. L-Alanine + Glyoxylate <=> Pyruvate + Glycine (R00369, EC 2.6.1.44). Catalysed by alanine-glyoxylate transaminase / serine-glyoxylate transaminase / serine-pyruvate transaminase: IJ00_23560.
Step 6: Glycine => L-Serine. 5,10-Methylenetetrahydrofolate + Glycine + H2O <=> Tetrahydrofolate + L-Serine (R00945, EC 2.1.2.1). Catalysed by glycine hydroxymethyltransferase: glyA (IJ00_17045).
Step 7: L-Serine + Glyoxylate <=> Hydroxypyruvate + Glycine (R00588, EC 2.6.1.45). Catalysed by alanine-glyoxylate transaminase / serine-glyoxylate transaminase / serine-pyruvate transaminase: IJ00_23560.
Step 8: Hydroxypyruvate => D-Glycerate. Reaction R01388 or R01392. No gene is listed for this step.
Step 9: D-Glycerate => 3-Phospho-D-glycerate. ATP + D-Glycerate <=> ADP + 3-Phospho-D-glycerate (R01514, EC 2.7.1.31). Catalysed by D-glycerate 3-kinase: IJ00_23440.
Step 10: From the product of step 7: Glycine => Ammonia. Reaction R01221 (IJ00_07455, IJ00_25475, IJ00_07445, IJ00_07450), as in step 4 of module M00621.

[Serine biosynthesis, glycerate-3P => serine (module M00020, partly present)]
Step 1: 3-Phospho-D-glycerate => 3-Phosphonooxypyruvate. 3-Phospho-D-glycerate + NAD+ <=> 3-Phosphonooxypyruvate + NADH + H+ (R01513, EC 1.1.1.95). Catalysed by D-3-phosphoglycerate dehydrogenase / 2-oxoglutarate reductase: IJ00_06865.
Step 2: 3-Phosphonooxypyruvate => O-Phospho-L-serine. O-Phospho-L-serine + 2-Oxoglutarate <=> 3-Phosphonooxypyruvate + L-Glutamate (R04173, EC 2.6.1.52). Catalysed by phosphoserine aminotransferase: IJ00_05050.
Step 3: O-Phospho-L-serine => L-Serine. Reaction R00582. No gene is listed for this step.

[Further reactions]
Acetyl-CoA => Malonyl-CoA. ATP + Acetyl-CoA + HCO3- <=> ADP + Orthophosphate + Malonyl-CoA (R00742, EC 6.4.1.2). Catalysed by acetyl-CoA carboxylase, biotin carboxylase subunit: IJ00_15055; acetyl-CoA carboxylase carboxyl transferase subunit alpha: IJ00_07400; acetyl-CoA carboxylase carboxyl transferase subunit beta: IJ00_19045; acetyl-CoA carboxylase biotin carboxyl carrier protein: IJ00_24290.
(S)-Malate <=> Pyruvate. (S)-Malate + NAD+ <=> Pyruvate + CO2 + NADH + H+ (R00214, EC 1.1.1.38). Catalysed by malate dehydrogenase (oxaloacetate-decarboxylating): IJ00_16010.
Acetate <=> Acetyl phosphate. ATP + Acetate <=> ADP + Acetyl phosphate (R00315, EC 2.7.2.1). Catalysed by acetate kinase: IJ00_23515.
Acetate => Acetyl-CoA. ATP + Acetate + CoA <=> AMP + Diphosphate + Acetyl-CoA (R00235, EC 6.2.1.1). Catalysed by acetyl-CoA synthetase: IJ00_01885.
10-Formyltetrahydrofolate => 5,10-Methenyltetrahydrofolate. 5,10-Methenyltetrahydrofolate + H2O <=> 10-Formyltetrahydrofolate + H+ (R01655, EC 3.5.4.9). Catalysed by methylenetetrahydrofolate dehydrogenase (NADP+) / methenyltetrahydrofolate cyclohydrolase: IJ00_24535.
5,10-Methenyltetrahydrofolate => 5,10-Methylenetetrahydrofolate. 5,10-Methylenetetrahydrofolate + NADP+ <=> 5,10-Methenyltetrahydrofolate + NADPH (R01220, EC 1.5.1.5). Catalysed by methylenetetrahydrofolate dehydrogenase (NADP+) / methenyltetrahydrofolate cyclohydrolase: IJ00_24535.
5,10-Methylenetetrahydrofolate => 5-Methyltetrahydrofolate. 5-Methyltetrahydrofolate + NAD+ <=> 5,10-Methylenetetrahydrofolate + NADH + H+ (R07168, EC 1.5.1.54). Catalysed by methylenetetrahydrofolate reductase (NADH): IJ00_23150.
2-Dehydro-3-deoxy-6-phospho-D-gluconate <=> D-Glyceraldehyde 3-phosphate + Pyruvate (R05605, EC 4.1.2.14). Catalysed by 2-dehydro-3-deoxyphosphogluconate aldolase / (4S)-4-hydroxy-2-oxoglutarate aldolase: IJ00_19130.
D-Ribose 5-phosphate <=> 5-Phospho-alpha-D-ribose 1-diphosphate. ATP + D-Ribose 5-phosphate <=> AMP + 5-Phospho-alpha-D-ribose 1-diphosphate (R01049, EC 2.7.6.1). Catalysed by ribose-phosphate pyrophosphokinase: IJ00_14530.
2-Oxoglutarate <=> L-Glutamate. L-Glutamate + NADP+ + H2O <=> 2-Oxoglutarate + Ammonia + NADPH + H+ (R00248, EC 1.4.1.3). Catalysed by glutamate dehydrogenase (NAD(P)+): IJ00_22535.
(Z)-But-2-ene-1,2,3-tricarboxylate <=> (2S,3R)-3-Hydroxybutane-1,2,3-tricarboxylate. (2S,3R)-3-Hydroxybutane-1,2,3-tricarboxylate <=> (Z)-But-2-ene-1,2,3-tricarboxylate + H2O (R04425, EC 4.2.1.99). Catalysed by aconitate hydratase 2 / 2-methylisocitrate dehydratase: IJ00_21065.
2-Oxoglutarate => Succinyl-CoA. 2-Oxoglutarate + CoA + NAD+ <=> Succinyl-CoA + CO2 + NADH + H+ (R08549, EC 1.2.1.105). Catalysed by dihydrolipoyl dehydrogenase: IJ00_25475.
alpha-D-Glucose 6-phosphate <=> beta-D-Fructose 6-phosphate (R02740, EC 5.3.1.9). Catalysed by glucose-6-phosphate isomerase: pgi.
L-Serine => Ammonia + Pyruvate. L-Serine <=> Pyruvate + Ammonia (R00220, EC 4.3.1.19). Catalysed by threonine dehydratase: IJ00_23890.
Formaldehyde => Formate. S-Formylglutathione + H2O <=> Formate + Glutathione (R00527, EC 3.1.2.12). Catalysed by S-formylglutathione hydrolase: IJ00_02950.
Formaldehyde => Formate. S-(Hydroxymethyl)glutathione + NAD+ <=> S-Formylglutathione + NADH + H+ (R06983, EC 1.1.1.284). Catalysed by S-(hydroxymethyl)glutathione dehydrogenase / alcohol dehydrogenase: IJ00_03030.
Links beta-D-Glucose and D-Glucono-1,5-lactone. beta-D-Glucose + NAD+ <=> D-Glucono-1,5-lactone + NADH + H+ (R01520, EC 1.1.1.47). Catalysed by glucose 1-dehydrogenase: IJ00_01170.
D-Glucono-1,5-lactone => D-Gluconic acid. D-Glucono-1,5-lactone + H2O <=> D-Gluconic acid (R01519, EC 3.1.1.17). Catalysed by gluconolactonase: IJ00_03280.
Links beta-D-Glucose and D-Glucono-1,5-lactone. beta-D-Glucose + NADP+ <=> D-Glucono-1,5-lactone + NADPH + H+ (R01521, EC 1.1.1.47). Catalysed by glucose 1-dehydrogenase: IJ00_01170.

[Modules complete in this genome]
Cysteine biosynthesis, serine => cysteine (M00021)
Citrate cycle, first carbon oxidation, oxaloacetate => 2-oxoglutarate (M00010)
Glycolysis, core module involving three-carbon compounds (M00002)
Pentose phosphate pathway (Pentose phosphate cycle) (M00004)
PRPP biosynthesis, ribose-5P => PRPP (M00005)
Pentose phosphate pathway, oxidative phase, glucose-6P => ribulose-5P (M00006)
Glycolysis (Embden-Meyerhof pathway), glucose => pyruvate (M00001)
Pentose phosphate pathway, non-oxidative phase, fructose-6P => ribose-5P (M00007)
Glycine cleavage system (M00621)
CAM (Crassulacean acid metabolism), dark (M00168)
Pyruvate oxidation, pyruvate => acetyl-CoA (M00307)
Reductive pentose phosphate cycle (Calvin cycle) (M00165)
